Calvin-Benson cycle in Arabidopsis thaliana
Subsystem of ArabidopsisCoreModel_any_kinetic (ankueken/network_reduction_by_balanced_complexes), a genome-scale metabolic model of Arabidopsis thaliana. It holds 10 reactions and 19 genes.

- H2O, water + Ribulose 1,5-bisphosphate + CO2, carbon dioxide -> 2 H+, proton + 2 3-Phosphoglycerate in the chloroplast. RuBisCO (EC 4.1.1.39), encoded by 8* (rbcL) and 8* (RBCS1B or RBCS2B or RBCS1A or RBCS3B).
- H+, proton + Nicotinamide adenine dinucleotide phosphate - reduced + 3-Phospho-D-glyceroyl phosphate -> Nicotinamide adenine dinucleotide phosphate + Orthophosphate + Glyceraldehyde 3-phosphate in the chloroplast. GAP dehydrogenase (EC 1.2.1.13), encoded by 4* (GAPA or GAPA-2) or (2* (GAPA or GAPA-2) and 2* (GAPB)). PMID 20516587.
- Nicotinamide adenine dinucleotide phosphate + Orthophosphate + Glyceraldehyde 3-phosphate -> H+, proton + Nicotinamide adenine dinucleotide phosphate - reduced + 3-Phospho-D-glyceroyl phosphate in the chloroplast. GAP dehydrogenase (EC 1.2.1.13), encoded by 4* (GAPA or GAPA-2) or (2* (GAPA or GAPA-2) and 2* (GAPB)). PMID 20516587.
- 2 H+, proton + 2 3-Phosphoglycerate -> H2O, water + Ribulose 1,5-bisphosphate + CO2, carbon dioxide in the chloroplast. RuBisCO (EC 4.1.1.39), encoded by 8* (rbcL) and 8* (RBCS1B or RBCS2B or RBCS1A or RBCS3B).
- H2O, water + Sedoheptulose 1,7-bisphosphate -> Orthophosphate + Sedoheptulose 7-phosphate in the chloroplast. SBPase_h_f (EC 3.1.3.37), encoded by 2* (SBPASE).
- Orthophosphate + Sedoheptulose 7-phosphate -> H2O, water + Sedoheptulose 1,7-bisphosphate in the chloroplast. SBPase_h_b (EC 3.1.3.37), encoded by 2* (SBPASE).
- Sedoheptulose 1,7-bisphosphate -> Dihydroxyacetone phosphate + Erythrose 4-phosphate in the chloroplast. SBP aldolase (EC 4.1.2.13), encoded by 4* (PDE345 or FBA5 or FBA8 or FBA2 or FBA4 or FBA1).
- Dihydroxyacetone phosphate + Erythrose 4-phosphate -> Sedoheptulose 1,7-bisphosphate in the chloroplast. SBP aldolase (EC 4.1.2.13), encoded by 4* (PDE345 or FBA5 or FBA8 or FBA2 or FBA4 or FBA1).
- H+, proton + Adenosine diphosphate + Ribulose 1,5-bisphosphate -> Adenosine triphosphate + Ribulose 5-phosphate in the chloroplast. Ru5P kinase (EC 2.7.1.19), encoded by 2* (PRK).
- Adenosine triphosphate + Ribulose 5-phosphate -> H+, proton + Adenosine diphosphate + Ribulose 1,5-bisphosphate in the chloroplast. Ru5P kinase (EC 2.7.1.19), encoded by 2* (PRK).